Leaf299 (apachecolab/GEM-Generation-Pipeline): Cell wall biosynthesis
Organism: an organism or community that the file does not name
12 reactions and 13 genes.

reaction | equation | compartment | EC | gene rule | PMID
Glucosamine-1-phosphate N-acetyltransferase | Acetyl-CoA + D-Glucosamine 1-phosphate → N-Acetyl-D-glucosamine 1-phosphate + CoA + H+ | cytosol | 2.3.1.157, 2.3.1.4 | - | -
Phosphoglucosamine mutase | D-Glucosamine 1-phosphate ⇌ D-Glucosamine 6-phosphate | cytosol | 5.4.2.10 | WP_055787195.1 | -
UDP-N-acetylglucosamine-N-acetylmuramyl-(pentapeptide)pyrophosphoryl-undecaprenol N-acetylglucosamine transferase | Undecaprenyl-diphospho-N-acetylmuramoyl-L-alanyl-gamma-D-glutamyl-L-lysyl-D-alanyl-D-alanine + UDP-N-acetyl-D-glucosamine → H+ + Undecaprenyl-diphospho-N-acetylmuramoyl-(N-acetylglucosamine)-L-alanyl-gamma-D-glutamyl-L-lysyl-D-alanyl-D-alanine + UDP | cytosol | 2.4.1.227 | WP_055794968.1 | -
UDP-N-acetylenolpyruvoylglucosamine reductase | H+ + NADPH + UDP-N-acetyl-3-O-(1-carboxyvinyl)-D-glucosamine → NADP+ + UDP-N-acetylmuramate | cytosol | 1.3.1.98 | WP_055790602.1 | -
UDP-N-acetylmuramoyl-L-alanine synthetase | L-Alanine + ATP + UDP-N-acetylmuramate → ADP + H+ + Phosphate + UDP-N-acetylmuramoyl-L-alanine | cytosol | 6.3.2.8 | WP_055794971.1 | -
UDP-N-acetylmuramoyl-L-alanyl-D-glutamate synthetase | ATP + D-Glutamate + UDP-N-acetylmuramoyl-L-alanine → ADP + H+ + Phosphate + UDP-N-acetylmuramoyl-L-alanyl-D-glutamate | cytosol | 6.3.2.9 | WP_055794962.1 | -
UDP-N-acetylmuramoyl-L-alanyl-D-glutamyl-meso-2,6-diaminopimelate synthetase | Meso-2,6-Diaminoheptanedioate + ATP + UDP-N-acetylmuramoyl-L-alanyl-D-glutamate → ADP + H+ + Phosphate + UDP-N-acetylmuramoyl-L-alanyl-D-gamma-glutamyl-meso-2,6-diaminopimelate | cytosol | 6.3.2.13 | WP_055794952.1 | -
UDP-N-acetylmuramoyl-L-alanyl-D-glutamyl-meso-2,6-diaminopimeloyl-D-alanyl-D-alanine synthetase | D-Alanyl-D-alanine + ATP + UDP-N-acetylmuramoyl-L-alanyl-D-gamma-glutamyl-meso-2,6-diaminopimelate → ADP + H+ + Phosphate + UDP-N-acetylmuramoyl-L-alanyl-D-glutamyl-meso-2,6-diaminopimeloyl-D-alanyl-D-alanine | cytosol | 6.3.2.10 | WP_055794955.1 | -
Phospho-N-acetylmuramoyl-pentapeptide-transferase (meso-2,6-diaminopimelate) | Undecaprenyl phosphate + UDP-N-acetylmuramoyl-L-alanyl-D-glutamyl-meso-2,6-diaminopimeloyl-D-alanyl-D-alanine → Undecaprenyl-diphospho-N-acetylmuramoyl-L-alanyl-D-glutamyl-meso-2,6-diaminopimeloyl-D-alanyl-D-alanine + UMP | cytosol | 2.7.8.13 | WP_055794958.1 | -
UDP-N-acetylglucosamine-N-acetylmuramyl-(pentapeptide)pyrophosphoryl-undecaprenol N-acetylglucosamine transferase | UDP-N-acetyl-D-glucosamine + Undecaprenyl-diphospho-N-acetylmuramoyl-L-alanyl-D-glutamyl-meso-2,6-diaminopimeloyl-D-alanyl-D-alanine → H+ + Undecaprenyl-diphospho-N-acetylmuramoyl-(N-acetylglucosamine)-L-ala-D-glu-meso-2,6-diaminopimeloyl-D-ala-D-ala + UDP | cytosol | 2.4.1.227 | WP_055785884.1 or WP_055794968.1 | -
Undecaprenyl-diphosphate synthase | All trans Decaprenyl diphosphate + H+ + Isopentenyl diphosphate → Diphosphate + Undecaprenyl diphosphate | cytosol | - | WP_055792863.1 | -
Undecaprenyl-diphosphatase | H_2O + Undecaprenyl diphosphate → H+ + Phosphate + Undecaprenyl phosphate | cytosol | - | WP_055785349.1 or WP_055792095.1 or WP_082481391.1 | -